EMBL GEMs Eisenbergiella tayi NML 110608: Anaplerotic Reactions
Organism: Eisenbergiella tayi NML 110608
5 reactions and 4 genes.
The model file names no subsystems; reactions are grouped by the subsystem or pathway that their identifiers have in BiGG, VMH, KEGG or MetaCyc, so a group may be only a fragment of its pathway.

1. Malic enzyme (NAD), EC 1.1.1.39
   L-Malate + Nicotinamide adenine dinucleotide → CO2 + Nicotinamide adenine dinucleotide - reduced + Pyruvate  (cytosol)
   Genes: BLA28_RS31500

2. Malic enzyme (NADP), EC 1.1.1.40
   L-Malate + Nicotinamide adenine dinucleotide phosphate → CO2 + Nicotinamide adenine dinucleotide phosphate - reduced + Pyruvate  (cytosol)
   Genes: BLA28_RS31500

3. Inorganic diphosphatase, EC 3.6.1.1
   H2O + Diphosphate → H+ + 2 Phosphate  (cytosol)
   Genes: WP_069151324.1 or WP_081331383.1

4. Inorganic triphosphatase, EC 3.6.1.25
   H2O + Inorganic triphosphate → H+ + Phosphate + Diphosphate  (cytosol)
   Genes: WP_069151324.1 or WP_081331383.1

5. Phosphoenolpyruvate carboxykinase, EC 4.1.1.49
   ATP + Oxaloacetate → ADP + CO2 + Phosphoenolpyruvate  (cytosol)
   Genes: pckA

Genes: BLA28_RS31500, WP_069151324.1, WP_081331383.1, pckA